Pathway: Metabolic pathways - Olleya aquimaris (part 3 of 6)
KEGG pathway oaq01100
Organism: Olleya aquimaris (Prokaryotes > Bacteria > Bacteroidota > Olleya)
Derived from the reference map by orthology, which does not show that the pathway is active here.

[Tetrahydrofolate biosynthesis, GTP => THF (module M00126, partly present)]
Step 10: From the product of step 8: 6-Hydroxymethyl-7,8-dihydropterin diphosphate <=> Dihydropteroate. 6-Hydroxymethyl-7,8-dihydropterin diphosphate + 4-Aminobenzoate <=> Diphosphate + Dihydropteroate (R03067, EC 2.5.1.15). Catalysed by dihydropteroate synthase: folP.
Step 11: Dihydropteroate <=> Dihydrofolate. ATP + Dihydropteroate + L-Glutamate <=> ADP + Orthophosphate + Dihydrofolate (R02237, EC 6.3.2.12, 6.3.2.17). Catalysed by dihydrofolate synthase / folylpolyglutamate synthase: DZC78_07320.
Step 12: Dihydrofolate <=> Tetrahydrofolate. Tetrahydrofolate + NAD+ <=> Dihydrofolate + NADH + H+ (R00936, EC 1.5.1.3). Catalysed by dihydrofolate reductase: DZC78_13000. Alternatively: Tetrahydrofolate + NADP+ <=> Dihydrofolate + NADPH + H+ (R00939, EC 1.5.1.3). Catalysed by dihydrofolate reductase: DZC78_13000.

[Reductive citrate cycle (Arnon-Buchanan cycle) (module M00173, partly present)]
Step 1: Acetyl-CoA <=> Pyruvate. Reaction R01196 or R10866. No gene is listed for this step.
Step 2: Pyruvate <=> Phosphoenolpyruvate. ATP + Pyruvate + H2O <=> AMP + Phosphoenolpyruvate + Orthophosphate (R00199, EC 2.7.9.2). Catalysed by pyruvate, water dikinase: DZC78_00360.
Step 3: Phosphoenolpyruvate <=> Oxaloacetate. Orthophosphate + Oxaloacetate <=> H2O + Phosphoenolpyruvate + CO2 (R00345, EC 4.1.1.31). Catalysed by phosphoenolpyruvate carboxylase: DZC78_12710.
- Alternative to steps 2-3: Pyruvate <=> Oxaloacetate. ATP + Pyruvate + HCO3- <=> ADP + Orthophosphate + Oxaloacetate (R00344, EC 6.4.1.1). Catalysed by pyruvate carboxylase subunit A: accC (DZC78_03545).
Step 4: Oxaloacetate <=> (S)-Malate. Reaction R00342 (DZC78_06655), as in step 10 of module M00009.
Step 5: (S)-Malate <=> Fumarate. Reaction R01082 (fumC), as in step 9 of module M00009.
Step 6: Fumarate <=> Succinate. Reaction R02164 (DZC78_11330, DZC78_11335, DZC78_11325), as in step 8 of module M00009.
Step 7: Succinate <=> Succinyl-CoA. Reaction R00405 (DZC78_01775, DZC78_14355), as in step 7 of module M00009.
Step 8: Succinyl-CoA <=> 2-Oxoglutarate. Reaction R01197. No gene is listed for this step.
Step 9: 2-Oxoglutarate <=> Isocitrate. Reaction R00267 (DZC78_15380), as in step 3 of module M00009.
Step 10: Isocitrate <=> cis-Aconitate. Reaction R01900 (DZC78_15145, DZC78_15150), as in step 2 of module M00009.
Step 11: cis-Aconitate <=> Citrate. Reaction R01325 (DZC78_15145, DZC78_15150), as in step 2 of module M00009.
Step 12: Citrate <=> (3S)-Citryl-CoA. Reaction R01322. No gene is listed for this step.
Step 13: (3S)-Citryl-CoA <=> Oxaloacetate + Acetyl-CoA. Reaction R00354. No gene is listed for this step.

[KDO2-lipid A biosynthesis, Raetz pathway, LpxL-LpxM type (module M00060, partly present)]
Step 1: UDP-N-acetyl-alpha-D-glucosamine <=> UDP-3-O-(3-hydroxytetradecanoyl)-N-acetylglucosamine. (3R)-3-Hydroxytetradecanoyl-[acyl-carrier protein] + UDP-N-acetyl-alpha-D-glucosamine <=> Acyl-carrier protein + UDP-3-O-(3-hydroxytetradecanoyl)-N-acetylglucosamine (R04567, EC 2.3.1.129). Catalysed by UDP-N-acetylglucosamine acyltransferase: DZC78_01755.
Step 2: UDP-3-O-(3-hydroxytetradecanoyl)-N-acetylglucosamine <=> UDP-3-O-(3-hydroxytetradecanoyl)-D-glucosamine. UDP-3-O-(3-hydroxytetradecanoyl)-N-acetylglucosamine + H2O <=> UDP-3-O-(3-hydroxytetradecanoyl)-D-glucosamine + Acetate (R04587, EC 3.5.1.108). Catalysed by UDP-3-O-[3-hydroxymyristoyl] N-acetylglucosamine deacetylase / 3-hydroxyacyl-[acyl-carrier-protein] dehydratase: DZC78_01750.
Step 3: UDP-3-O-(3-hydroxytetradecanoyl)-D-glucosamine <=> UDP-2,3-bis(3-hydroxytetradecanoyl)glucosamine. UDP-3-O-(3-hydroxytetradecanoyl)-D-glucosamine + (3R)-3-Hydroxytetradecanoyl-[acyl-carrier protein] <=> UDP-2,3-bis(3-hydroxytetradecanoyl)glucosamine + Acyl-carrier protein (R04550, EC 2.3.1.191). Catalysed by UDP-3-O-[3-hydroxymyristoyl] glucosamine N-acyltransferase: lpxD (DZC78_01745), DZC78_01765.
Step 4: UDP-2,3-bis(3-hydroxytetradecanoyl)glucosamine <=> Lipid X. UDP-2,3-bis(3-hydroxytetradecanoyl)glucosamine + H2O <=> UMP + Lipid X (R04549, EC 3.6.1.54). Catalysed by UDP-2,3-diacylglucosamine hydrolase: DZC78_09605.
Step 5: UDP-2,3-bis(3-hydroxytetradecanoyl)glucosamine + Lipid X <=> Lipid A disaccharide. UDP-2,3-bis(3-hydroxytetradecanoyl)glucosamine + Lipid X <=> UDP + Lipid A disaccharide (R04606, EC 2.4.1.182). Catalysed by lipid-A-disaccharide synthase: DZC78_12450.
Step 6: Lipid A disaccharide <=> 2,3,2'3'-Tetrakis(3-hydroxytetradecanoyl)-D-glucosaminyl-1,6-beta-D-glucosamine 1,4'-bisphosphate. ATP + Lipid A disaccharide <=> ADP + 2,3,2'3'-Tetrakis(3-hydroxytetradecanoyl)-D-glucosaminyl-1,6-beta-D-glucosamine 1,4'-bisphosphate (R04657, EC 2.7.1.130). Catalysed by tetraacyldisaccharide 4'-kinase: lpxK (DZC78_13460).
Step 7: 2,3,2'3'-Tetrakis(3-hydroxytetradecanoyl)-D-glucosaminyl-1,6-beta-D-glucosamine 1,4'-bisphosphate <=> 3-Deoxy-D-manno-octulosonyl-lipid IV(A). 2,3,2'3'-Tetrakis(3-hydroxytetradecanoyl)-D-glucosaminyl-1,6-beta-D-glucosamine 1,4'-bisphosphate + CMP-3-deoxy-D-manno-octulosonate <=> 3-Deoxy-D-manno-octulosonyl-lipid IV(A) + CMP (R04658, EC 2.4.99.12). Catalysed by 3-deoxy-D-manno-octulosonic-acid transferase: DZC78_07780.
Step 8: 3-Deoxy-D-manno-octulosonyl-lipid IV(A) <=> KDO2-lipid IVA. 3-Deoxy-D-manno-octulosonyl-lipid IV(A) + CMP-3-deoxy-D-manno-octulosonate <=> KDO2-lipid IVA + CMP (R05074, EC 2.4.99.13). Catalysed by 3-deoxy-D-manno-octulosonic-acid transferase: DZC78_07780.
Step 9: KDO2-lipid IVA <=> Lauroyl-KDO2-lipid IV(A). Dodecanoyl-[acyl-carrier protein] + KDO2-lipid IVA <=> Lauroyl-KDO2-lipid IV(A) + Acyl-carrier protein (R05146, EC 2.3.1.241). Catalysed by Kdo2-lipid IVA lauroyltransferase/acyltransferase: DZC78_04510.
Step 10: Lauroyl-KDO2-lipid IV(A) <=> KDO2-lipid A. Reaction R05075. No gene is listed for this step.

[Glycolysis (Embden-Meyerhof pathway), glucose => pyruvate (module M00001, partly present)]
Step 1: alpha-D-Glucose <=> alpha-D-Glucose 6-phosphate. Reaction R01786 or R02189 or R09085. No gene is listed for this step.
Step 2: alpha-D-Glucose 6-phosphate <=> D-Fructose 6-phosphate (R13199, EC 5.3.1.9). Catalysed by glucose-6-phosphate isomerase: DZC78_08970.
Step 3: D-Fructose 6-phosphate <=> D-Fructose 1,6-bisphosphate. ATP + D-Fructose 6-phosphate <=> ADP + D-Fructose 1,6-bisphosphate (R00756, EC 2.7.1.11). Catalysed by 6-phosphofructokinase 1: pfkA (DZC78_00940).
Step 4: D-Fructose 1,6-bisphosphate <=> Glycerone phosphate + D-Glyceraldehyde 3-phosphate. Reaction R01068 (DZC78_12645), as in step 7 of module M00003.
Step 5: Glycerone phosphate <=> D-Glyceraldehyde 3-phosphate. Reaction R01015 (DZC78_06510), as in step 6 of module M00003.
Step 6: D-Glyceraldehyde 3-phosphate <=> 3-Phospho-D-glyceroyl phosphate. Reaction R01061 (gap, DZC78_15760), as in step 5 of module M00003.
Step 7: 3-Phospho-D-glyceroyl phosphate <=> 3-Phospho-D-glycerate. Reaction R01512 (pgk), as in step 4 of module M00003.
Step 8: 3-Phospho-D-glycerate <=> 2-Phospho-D-glycerate. Reaction R01518 (DZC78_07630), as in step 3 of module M00003.
Step 9: 2-Phospho-D-glycerate <=> Phosphoenolpyruvate. Reaction R00658 (DZC78_06790), as in step 2 of module M00003.
Step 10: Phosphoenolpyruvate <=> Pyruvate. ATP + Pyruvate <=> ADP + Phosphoenolpyruvate (R00200, EC 2.7.1.40). Catalysed by pyruvate kinase: pyk (DZC78_09510).

[Lysine biosynthesis, succinyl-DAP pathway, aspartate => lysine (module M00016, partly present)]
Step 1: L-Aspartate <=> 4-Phospho-L-aspartate. Reaction R00480 (DZC78_11300, DZC78_11805, DZC78_00825), as in step 1 of module M00527.
Step 2: 4-Phospho-L-aspartate <=> L-Aspartate 4-semialdehyde. Reaction R02291 (DZC78_09670), as in step 2 of module M00527.
Step 3: L-Aspartate 4-semialdehyde <=> (2S,4S)-4-Hydroxy-2,3,4,5-tetrahydrodipicolinate. Reaction R10147 (DZC78_00090), as in step 3 of module M00527.
Step 4: (2S,4S)-4-Hydroxy-2,3,4,5-tetrahydrodipicolinate <=> 2,3,4,5-Tetrahydrodipicolinate. Reaction R04198 (dapB), as in step 4 of module M00527. Alternatively: Reaction R04199 (dapB), as in step 4 of module M00527.
Step 5: 2,3,4,5-Tetrahydrodipicolinate <=> N-Succinyl-2-L-amino-6-oxoheptanedioate. Succinyl-CoA + 2,3,4,5-Tetrahydrodipicolinate + H2O <=> CoA + N-Succinyl-2-L-amino-6-oxoheptanedioate (R04365, EC 2.3.1.117). Catalysed by 2,3,4,5-tetrahydropyridine-2,6-dicarboxylate N-succinyltransferase: DZC78_14495.
Step 6: N-Succinyl-2-L-amino-6-oxoheptanedioate <=> N-Succinyl-LL-2,6-diaminoheptanedioate. N-Succinyl-LL-2,6-diaminoheptanedioate + 2-Oxoglutarate <=> N-Succinyl-2-L-amino-6-oxoheptanedioate + L-Glutamate (R04475, EC 2.6.1.17). Catalysed by acetylornithine/N-succinyldiaminopimelate aminotransferase: DZC78_09865, DZC78_14545.
Step 7: N-Succinyl-LL-2,6-diaminoheptanedioate <=> LL-2,6-Diaminoheptanedioate. Reaction R02734. No gene is listed for this step.
Step 8: LL-2,6-Diaminoheptanedioate <=> meso-2,6-Diaminoheptanedioate. Reaction R02735 (DZC78_15770), as in step 6 of module M00527.
Step 9: meso-2,6-Diaminoheptanedioate <=> L-Lysine. Reaction R00451 (lysA), as in step 7 of module M00527.

[Riboflavin biosynthesis, plants and bacteria, GTP => riboflavin/FMN/FAD (module M00125, partly present)]
Step 1: GTP <=> 2,5-Diamino-6-(5-phospho-D-ribosylamino)pyrimidin-4(3H)-one. GTP + 4 H2O <=> Formate + 2,5-Diamino-6-(5-phospho-D-ribosylamino)pyrimidin-4(3H)-one + 2 Orthophosphate (R00425, EC 3.5.4.25). Catalysed by 3,4-dihydroxy 2-butanone 4-phosphate synthase / GTP cyclohydrolase II: ribB (DZC78_00515).
Step 2: 2,5-Diamino-6-(5-phospho-D-ribosylamino)pyrimidin-4(3H)-one <=> 5-Amino-6-(5'-phosphoribosylamino)uracil. 2,5-Diamino-6-(5-phospho-D-ribosylamino)pyrimidin-4(3H)-one + H2O <=> 5-Amino-6-(5'-phosphoribosylamino)uracil + Ammonia (R03459, EC 3.5.4.26). Catalysed by diaminohydroxyphosphoribosylaminopyrimidine deaminase / 5-amino-6-(5-phosphoribosylamino)uracil reductase: ribD (DZC78_00045).
Step 3: 5-Amino-6-(5'-phosphoribosylamino)uracil <=> 5-Amino-6-(5'-phospho-D-ribitylamino)uracil. 5-Amino-6-(5'-phospho-D-ribitylamino)uracil + NADP+ <=> 5-Amino-6-(5'-phosphoribosylamino)uracil + NADPH + H+ (R03458, EC 1.1.1.193). Catalysed by diaminohydroxyphosphoribosylaminopyrimidine deaminase / 5-amino-6-(5-phosphoribosylamino)uracil reductase: ribD.
Step 4: 5-Amino-6-(5'-phospho-D-ribitylamino)uracil <=> 5-Amino-6-(1-D-ribitylamino)uracil. Reaction R07280. No gene is listed for this step.
Step 5: New starting compound: D-Ribulose 5-phosphate <=> L-3,4-Dihydroxybutan-2-one 4-phosphate. D-Ribulose 5-phosphate <=> L-3,4-Dihydroxybutan-2-one 4-phosphate + Formate (R07281, EC 4.1.99.12). Catalysed by 3,4-dihydroxy 2-butanone 4-phosphate synthase / GTP cyclohydrolase II: ribB.
Step 6: 5-Amino-6-(1-D-ribitylamino)uracil + L-3,4-Dihydroxybutan-2-one 4-phosphate <=> 6,7-Dimethyl-8-(D-ribityl)lumazine. 5-Amino-6-(1-D-ribitylamino)uracil + L-3,4-Dihydroxybutan-2-one 4-phosphate <=> 6,7-Dimethyl-8-(D-ribityl)lumazine + 2 H2O + Orthophosphate (R04457, EC 2.5.1.78). Catalysed by 6,7-dimethyl-8-ribityllumazine synthase: DZC78_05925.
Step 7: 6,7-Dimethyl-8-(D-ribityl)lumazine <=> Riboflavin. 2 6,7-Dimethyl-8-(D-ribityl)lumazine <=> Riboflavin + 5-Amino-6-(1-D-ribitylamino)uracil (R00066, EC 2.5.1.9). Catalysed by riboflavin synthase: DZC78_09785.
Step 8: Riboflavin <=> FMN. ATP + Riboflavin <=> ADP + FMN (R00549, EC 2.7.1.26). Catalysed by riboflavin kinase / FMN adenylyltransferase: DZC78_11880.
Step 9: FMN <=> FAD. ATP + FMN <=> Diphosphate + FAD (R00161, EC 2.7.7.2). Catalysed by riboflavin kinase / FMN adenylyltransferase: DZC78_11880.

[Menaquinone biosynthesis, chorismate (+ polyprenyl-PP) => menaquinol (module M00116, partly present)]
Step 1: Chorismate <=> Isochorismate (R01717, EC 5.4.4.2). Catalysed by isochorismate synthase: DZC78_03205.
Step 2: Isochorismate <=> 2-Succinyl-5-enolpyruvyl-6-hydroxy-3-cyclohexene-1-carboxylate. Isochorismate + 2-Oxoglutarate <=> 2-Succinyl-5-enolpyruvyl-6-hydroxy-3-cyclohexene-1-carboxylate + CO2 (R08165, EC 2.2.1.9). Catalysed by 2-succinyl-5-enolpyruvyl-6-hydroxy-3-cyclohexene-1-carboxylate synthase: DZC78_03200.
Step 3: 2-Succinyl-5-enolpyruvyl-6-hydroxy-3-cyclohexene-1-carboxylate <=> (1R,6R)-6-Hydroxy-2-succinylcyclohexa-2,4-diene-1-carboxylate. Reaction R08166. No gene is listed for this step.
Step 4: (1R,6R)-6-Hydroxy-2-succinylcyclohexa-2,4-diene-1-carboxylate <=> 2-Succinylbenzoate. 2-Succinylbenzoate + H2O <=> (1R,6R)-6-Hydroxy-2-succinylcyclohexa-2,4-diene-1-carboxylate (R04031, EC 4.2.1.113). Catalysed by o-succinylbenzoate synthase: DZC78_03155.
Step 5: 2-Succinylbenzoate <=> 2-Succinylbenzoyl-CoA. ATP + 2-Succinylbenzoate + CoA <=> AMP + Diphosphate + 2-Succinylbenzoyl-CoA (R04030, EC 6.2.1.26). Catalysed by o-succinylbenzoate---CoA ligase: DZC78_03145.
Step 6: 2-Succinylbenzoyl-CoA <=> 1,4-Dihydroxy-2-naphthoyl-CoA. 2-Succinylbenzoyl-CoA <=> 1,4-Dihydroxy-2-naphthoyl-CoA + H2O (R07263, EC 4.1.3.36). Catalysed by naphthoate synthase: DZC78_03170.
Step 7: 1,4-Dihydroxy-2-naphthoyl-CoA <=> 1,4-Dihydroxy-2-naphthoate. 1,4-Dihydroxy-2-naphthoyl-CoA + H2O <=> 1,4-Dihydroxy-2-naphthoate + CoA (R07262, EC 3.1.2.28). Catalysed by 1,4-dihydroxy-2-naphthoyl-CoA hydrolase: DZC78_03210.
Step 8: 1,4-Dihydroxy-2-naphthoate + all-trans-Polyprenyl diphosphate <=> Demethylmenaquinol. all-trans-Polyprenyl diphosphate + 1,4-Dihydroxy-2-naphthoate <=> Demethylmenaquinol + Diphosphate + CO2 (R10757, EC 2.5.1.74). Catalysed by 1,4-dihydroxy-2-naphthoate polyprenyltransferase: menA (DZC78_03165).
Step 9: Demethylmenaquinol <=> Menaquinol. Demethylmenaquinol + S-Adenosyl-L-methionine <=> Menaquinol + S-Adenosyl-L-homocysteine (R09736, EC 2.1.1.163). Catalysed by demethylmenaquinone methyltransferase / 2-methoxy-6-polyprenyl-1,4-benzoquinol methylase: ubiE (DZC78_12665).

[Methionine biosynthesis, aspartate => homoserine => methionine (module M00017, partly present)]
Step 1: L-Aspartate <=> 4-Phospho-L-aspartate. Reaction R00480 (DZC78_11300, DZC78_11805, DZC78_00825), as in step 1 of module M00527.
Step 2: 4-Phospho-L-aspartate <=> L-Aspartate 4-semialdehyde. Reaction R02291 (DZC78_09670), as in step 2 of module M00527.
Step 3: L-Aspartate 4-semialdehyde <=> L-Homoserine. Reaction R01773 (DZC78_00825), as in step 3 of module M00018. Alternatively: Reaction R01775 (DZC78_00825), as in step 3 of module M00018.
Step 4: L-Homoserine <=> O-Succinyl-L-homoserine. Reaction R01777. No gene is listed for this step.
Step 5: O-Succinyl-L-homoserine <=> L-Cystathionine. Reaction R03260. No gene is listed for this step.
Step 6: From the product of step 3: L-Homoserine <=> O-Phospho-L-homoserine. Reaction R01771 (DZC78_00820), as in step 4 of module M00018.
Step 7: O-Phospho-L-homoserine <=> L-Cystathionine. Reaction R13363. No gene is listed for this step.
Step 8: L-Cystathionine <=> L-Homocysteine. L-Cystathionine + H2O <=> L-Homocysteine + Ammonia + Pyruvate (R01286, EC 4.4.1.13). Catalysed by cysteine-S-conjugate beta-lyase: DZC78_04830.
Step 9: L-Homocysteine <=> L-Methionine. 5-Methyltetrahydrofolate + L-Homocysteine <=> Tetrahydrofolate + L-Methionine (R00946, EC 2.1.1.13). Catalysed by 5-methyltetrahydrofolate--homocysteine methyltransferase: DZC78_12735, metH (DZC78_12740).

[Siroheme biosynthesis, glutamyl-tRNA => siroheme (module M00846, partly present)]
Step 1: L-Glutamyl-tRNA(Glu) <=> (S)-4-Amino-5-oxopentanoate. Reaction R04109 (DZC78_10865), as in step 2 of module M00121.
Step 2: (S)-4-Amino-5-oxopentanoate <=> 5-Aminolevulinate. Reaction R02272 (hemL), as in step 3 of module M00121.
Step 3: 5-Aminolevulinate <=> Porphobilinogen. Reaction R00036 (DZC78_10825), as in step 4 of module M00121.
Step 4: Porphobilinogen <=> Hydroxymethylbilane. Reaction R00084 (DZC78_10860), as in step 5 of module M00121.
Step 5: Hydroxymethylbilane <=> Uroporphyrinogen III. Reaction R03165 (DZC78_08810), as in step 6 of module M00121.
Step 6: Uroporphyrinogen III <=> Precorrin 2. 2 S-Adenosyl-L-methionine + Uroporphyrinogen III <=> 2 S-Adenosyl-L-homocysteine + Precorrin 2 (R03194, EC 2.1.1.107). Catalysed by uroporphyrin-III C-methyltransferase: cobA (DZC78_12780).
Step 7: Precorrin 2 <=> Sirohydrochlorin. Precorrin 2 + NAD+ <=> Sirohydrochlorin + NADH + H+ (R03947, EC 1.3.1.76). Catalysed by precorrin-2 dehydrogenase: DZC78_12785.
Step 8: Sirohydrochlorin <=> Siroheme. Reaction R02864. No gene is listed for this step.

[Thiamine biosynthesis, prokaryotes, AIR (+ DXP/tyrosine) => TMP/TPP (module M00127, partly present)]
Step 1: Sulfur-carrier protein <=> Adenylyl-[sulfur-carrier protein]. Reaction R07459. No gene is listed for this step.
Step 2: Adenylyl-[sulfur-carrier protein] <=> Thiocarboxy-[sulfur-carrier protein]. Reaction R07461. No gene is listed for this step.
Step 3: New starting compound: L-Tyrosine <=> Iminoglycine. L-Tyrosine + S-Adenosyl-L-methionine + Reduced acceptor <=> Iminoglycine + 4-Cresol + 5'-Deoxyadenosine + L-Methionine + Acceptor (R10246, EC 4.1.99.19). Catalysed by 2-iminoacetate synthase: thiH (DZC78_02750).
Step 4: 1-Deoxy-D-xylulose 5-phosphate + Iminoglycine + Thiocarboxy-[sulfur-carrier protein] <=> 2-[(2R,5Z)-2-Carboxy-4-methylthiazol-5(2H)-ylidene]ethyl phosphate. 1-Deoxy-D-xylulose 5-phosphate + Iminoglycine + Thiocarboxy-[sulfur-carrier protein] <=> 2-[(2R,5Z)-2-Carboxy-4-methylthiazol-5(2H)-ylidene]ethyl phosphate + Sulfur-carrier protein + 2 H2O (R10247, EC 2.8.1.10). Catalysed by thiazole synthase: DZC78_02745.
Step 5: 2-[(2R,5Z)-2-Carboxy-4-methylthiazol-5(2H)-ylidene]ethyl phosphate <=> 2-(2-Carboxy-4-methylthiazol-5-yl)ethyl phosphate. Reaction R09977. No gene is listed for this step.
Step 6: New starting compound: Aminoimidazole ribotide <=> 4-Amino-2-methyl-5-(phosphooxymethyl)pyrimidine. Aminoimidazole ribotide + S-Adenosyl-L-methionine <=> 4-Amino-2-methyl-5-(phosphooxymethyl)pyrimidine + 5'-Deoxyadenosine + L-Methionine + Formate + CO (R03472, EC 4.1.99.17). Catalysed by phosphomethylpyrimidine synthase: thiC (DZC78_02730).
Step 7: 4-Amino-2-methyl-5-(phosphooxymethyl)pyrimidine <=> 4-Amino-5-hydroxymethyl-2-methylpyrimidine diphosphate. ATP + 4-Amino-2-methyl-5-(phosphooxymethyl)pyrimidine <=> ADP + 4-Amino-5-hydroxymethyl-2-methylpyrimidine diphosphate (R04509, EC 2.7.4.7). Catalysed by hydroxymethylpyrimidine/phosphomethylpyrimidine kinase: thiD (DZC78_04720).
Step 8: 4-Amino-5-hydroxymethyl-2-methylpyrimidine diphosphate + 2-(2-Carboxy-4-methylthiazol-5-yl)ethyl phosphate <=> Thiamin monophosphate. 4-Amino-5-hydroxymethyl-2-methylpyrimidine diphosphate + 2-(2-Carboxy-4-methylthiazol-5-yl)ethyl phosphate <=> Thiamin monophosphate + Diphosphate + CO2 (R10712, EC 2.5.1.3). Catalysed by thiamine-phosphate pyrophosphorylase: DZC78_02735, thiE (DZC78_02740), DZC78_02820.
Step 9: Thiamin monophosphate <=> Thiamin diphosphate. ATP + Thiamin monophosphate <=> ADP + Thiamin diphosphate (R00617, EC 2.7.4.16). Catalysed by thiamine-monophosphate kinase: thiL (DZC78_11265).

[De novo pyrimidine biosynthesis, glutamine (+ PRPP) => UMP (module M00051, partly present)]
Step 1: L-Glutamine <=> Carbamoyl phosphate. 2 ATP + L-Glutamine + HCO3- + H2O <=> 2 ADP + Orthophosphate + L-Glutamate + Carbamoyl phosphate (R00575, EC 6.3.5.5). Catalysed by carbamoyl-phosphate synthase large subunit: DZC78_05095; carbamoyl-phosphate synthase small subunit: DZC78_06795.
Step 2: Carbamoyl phosphate <=> N-Carbamoyl-L-aspartate. Carbamoyl phosphate + L-Aspartate <=> Orthophosphate + N-Carbamoyl-L-aspartate (R01397, EC 2.1.3.2). Catalysed by aspartate carbamoyltransferase catalytic subunit: DZC78_01365.
Step 3: N-Carbamoyl-L-aspartate <=> (S)-Dihydroorotate. (S)-Dihydroorotate + H2O <=> N-Carbamoyl-L-aspartate (R01993, EC 3.5.2.3). Catalysed by dihydroorotase: DZC78_01520, DZC78_08795.
Step 4: (S)-Dihydroorotate <=> Orotate. (S)-Dihydroorotate + Quinone <=> Orotate + Hydroquinone (R01868, EC 1.3.5.2). Catalysed by dihydroorotate dehydrogenase: DZC78_15020.
Step 5: Orotate + 5-Phospho-alpha-D-ribose 1-diphosphate <=> Orotidine 5'-phosphate. Orotidine 5'-phosphate + Diphosphate <=> Orotate + 5-Phospho-alpha-D-ribose 1-diphosphate (R01870, EC 2.4.2.10). Catalysed by orotate phosphoribosyltransferase: DZC78_07110.
Step 6: Orotidine 5'-phosphate <=> UMP. Orotidine 5'-phosphate <=> UMP + CO2 (R00965, EC 4.1.1.23). Catalysed by orotidine-5'-phosphate decarboxylase: pyrF (DZC78_06310).

[Pimeloyl-ACP biosynthesis, BioC-BioH pathway, malonyl-ACP => pimeloyl-ACP (module M00572, partly present)]
Step 1: Malonyl-[acyl-carrier protein] <=> Malonyl-[acp] methyl ester. Reaction R09543. No gene is listed for this step.
Step 2: Malonyl-[acp] methyl ester <=> 3-Ketoglutaryl-[acp] methyl ester. Malonyl-[acp] methyl ester + Malonyl-[acyl-carrier protein] <=> 3-Ketoglutaryl-[acp] methyl ester + CO2 + Acyl-carrier protein (R10115, EC 2.3.1.179). Catalysed by 3-oxoacyl-[acyl-carrier-protein] synthase II: fabF.
Step 3: 3-Ketoglutaryl-[acp] methyl ester <=> 3-Hydroxyglutaryl-[acp] methyl ester. 3-Ketoglutaryl-[acp] methyl ester + NADPH + H+ <=> 3-Hydroxyglutaryl-[acp] methyl ester + NADP+ (R10116, EC 1.1.1.100). Catalysed by 3-oxoacyl-[acyl-carrier protein] reductase: fabG, DZC78_06775, DZC78_07250, DZC78_13405, DZC78_15645.
Step 4: 3-Hydroxyglutaryl-[acp] methyl ester <=> Enoylglutaryl-[acp] methyl ester. Reaction R10117. No gene is listed for this step.
Step 5: Enoylglutaryl-[acp] methyl ester <=> Glutaryl-[acp] methyl ester. Enoylglutaryl-[acp] methyl ester + NADPH + H+ <=> Glutaryl-[acp] methyl ester + NADP+ (R10118, EC 1.3.1.10). Catalysed by enoyl-[acyl-carrier protein] reductase I: DZC78_00120.
Step 6: Glutaryl-[acp] methyl ester <=> 3-Ketopimeloyl-[acp] methyl ester. Glutaryl-[acp] methyl ester + Malonyl-[acyl-carrier protein] <=> 3-Ketopimeloyl-[acp] methyl ester + CO2 + Acyl-carrier protein (R10119, EC 2.3.1.179). Catalysed by 3-oxoacyl-[acyl-carrier-protein] synthase II: fabF.
Step 7: 3-Ketopimeloyl-[acp] methyl ester <=> 3-Hydroxypimeloyl-[acp] methyl ester. 3-Ketopimeloyl-[acp] methyl ester + NADPH + H+ <=> 3-Hydroxypimeloyl-[acp] methyl ester + NADP+ (R10120, EC 1.1.1.100). Catalysed by 3-oxoacyl-[acyl-carrier protein] reductase: fabG, DZC78_06775, DZC78_07250, DZC78_13405, DZC78_15645.
Step 8: 3-Hydroxypimeloyl-[acp] methyl ester <=> Enoylpimeloyl-[acp] methyl ester. Reaction R10121. No gene is listed for this step.
Step 9: Enoylpimeloyl-[acp] methyl ester <=> Pimeloyl-[acyl-carrier protein] methyl ester. Enoylpimeloyl-[acp] methyl ester + NADPH + H+ <=> Pimeloyl-[acyl-carrier protein] methyl ester + NADP+ (R10122, EC 1.3.1.10). Catalysed by enoyl-[acyl-carrier protein] reductase I: DZC78_00120.
Step 10: Pimeloyl-[acyl-carrier protein] methyl ester <=> Pimeloyl-[acyl-carrier protein]. Reaction R09725. No gene is listed for this step.

[Arginine biosynthesis, glutamate => acetylcitrulline => arginine (module M00845, partly present)]
Step 1: L-Glutamate <=> N-Acetyl-L-glutamate. Reaction R00259. No gene is listed for this step.
Step 2: N-Acetyl-L-glutamate <=> N-Acetyl-L-glutamate 5-phosphate. ATP + N-Acetyl-L-glutamate <=> ADP + N-Acetyl-L-glutamate 5-phosphate (R02649, EC 2.7.2.8). Catalysed by acetylglutamate kinase: argB (DZC78_09855).
Step 3: N-Acetyl-L-glutamate 5-phosphate <=> N-Acetyl-L-glutamate 5-semialdehyde. N-Acetyl-L-glutamate 5-semialdehyde + Orthophosphate + NADP+ <=> N-Acetyl-L-glutamate 5-phosphate + NADPH + H+ (R03443, EC 1.2.1.38). Catalysed by N-acetyl-gamma-glutamyl-phosphate reductase: DZC78_09875.
Step 4: N-Acetyl-L-glutamate 5-semialdehyde <=> N-Acetylornithine. N-Acetylornithine + 2-Oxoglutarate <=> N-Acetyl-L-glutamate 5-semialdehyde + L-Glutamate (R02283, EC 2.6.1.11). Catalysed by acetylornithine/N-succinyldiaminopimelate aminotransferase: DZC78_09865, DZC78_14545.
Step 5: N-Acetylornithine + Carbamoyl phosphate <=> N-Acetyl-L-citrulline. Reaction R07245. No gene is listed for this step.
Step 6: N-Acetyl-L-citrulline <=> L-Citrulline. N-Acetyl-L-citrulline + H2O <=> Acetate + L-Citrulline (R09107, EC 3.5.1.16). Catalysed by acetylornithine deacetylase: DZC78_09850.
Step 7: L-Citrulline + L-Aspartate <=> N-(L-Arginino)succinate. ATP + L-Citrulline + L-Aspartate <=> AMP + Diphosphate + N-(L-Arginino)succinate (R01954, EC 6.3.4.5). Catalysed by argininosuccinate synthase: DZC78_09880.
Step 8: N-(L-Arginino)succinate <=> L-Arginine + Fumarate. N-(L-Arginino)succinate <=> Fumarate + L-Arginine (R01086, EC 4.3.2.1). Catalysed by argininosuccinate lyase: argH (DZC78_09845).

[PreQ1 biosynthesis, GTP => 7-Aminomethyl-7-deazaguanine (module M00988, partly present)]
Step 1: GTP <=> Formamidopyrimidine nucleoside triphosphate. Reaction R00428 (folE), as in step 1 of module M00126.
Step 2: Formamidopyrimidine nucleoside triphosphate <=> 2,5-Diaminopyrimidine nucleoside triphosphate. Reaction R05046 (folE), as in step 2 of module M00126.
Step 3: 2,5-Diaminopyrimidine nucleoside triphosphate <=> 2,5-Diamino-6-(5'-triphosphoryl-3',4'-trihydroxy-2'-oxopentyl)-amino-4-oxopyrimidine. Reaction R05048 (folE), as in step 3 of module M00126.
Step 4: 2,5-Diamino-6-(5'-triphosphoryl-3',4'-trihydroxy-2'-oxopentyl)-amino-4-oxopyrimidine <=> 7,8-Dihydroneopterin 3'-triphosphate. Reaction R04639 (folE), as in step 4 of module M00126.
Step 5: 7,8-Dihydroneopterin 3'-triphosphate <=> 6-Carboxy-5,6,7,8-tetrahydropterin. 7,8-Dihydroneopterin 3'-triphosphate + H2O <=> 6-Carboxy-5,6,7,8-tetrahydropterin + Acetaldehyde + Triphosphate (R09959, EC 4.1.2.50). Catalysed by 6-pyruvoyltetrahydropterin/6-carboxytetrahydropterin synthase: DZC78_09600, DZC78_14215.
Step 6: 6-Carboxy-5,6,7,8-tetrahydropterin <=> 7-Carboxy-7-carbaguanine. 6-Carboxy-5,6,7,8-tetrahydropterin <=> 7-Carboxy-7-carbaguanine + Ammonia (R10002, EC 4.3.99.3). Catalysed by 7-carboxy-7-deazaguanine synthase: DZC78_06690.
Step 7: 7-Carboxy-7-carbaguanine <=> 7-Cyano-7-carbaguanine. Reaction R09978. No gene is listed for this step.
Step 8: 7-Cyano-7-carbaguanine <=> 7-Aminomethyl-7-carbaguanine. Reaction R07605. No gene is listed for this step.

[Methylcitrate cycle (module M00982, partly present)]
Step 1: Oxaloacetate + Propanoyl-CoA <=> 2-Methylcitrate. Reaction R00931. No gene is listed for this step.
Step 2: 2-Methylcitrate <=> 2-Methyl-trans-aconitate. Reaction R11263. No gene is listed for this step.
Step 3: 2-Methyl-trans-aconitate <=> (Z)-But-2-ene-1,2,3-tricarboxylate. Reaction R11264. No gene is listed for this step.
Step 4: (Z)-But-2-ene-1,2,3-tricarboxylate <=> (2S,3R)-3-Hydroxybutane-1,2,3-tricarboxylate. (2S,3R)-3-Hydroxybutane-1,2,3-tricarboxylate <=> (Z)-But-2-ene-1,2,3-tricarboxylate + H2O (R04425, EC 4.2.1.99). Catalysed by aconitate hydratase 2 / 2-methylisocitrate dehydratase: DZC78_15145; aconitate hydratase A / 2-methylisocitrate dehydratase: DZC78_15150.
Step 5: (2S,3R)-3-Hydroxybutane-1,2,3-tricarboxylate <=> Succinate. (2S,3R)-3-Hydroxybutane-1,2,3-tricarboxylate <=> Pyruvate + Succinate (R00409, EC 4.1.3.30). Catalysed by isocitrate/methylisocitrate lyase: DZC78_14675.
Step 6: Succinate <=> Fumarate. Reaction R02164 (DZC78_11330, DZC78_11335, DZC78_11325), as in step 8 of module M00009.
Step 7: Fumarate <=> (S)-Malate. Reaction R01082 (fumC), as in step 9 of module M00009.
Step 8: (S)-Malate <=> Oxaloacetate. Reaction R00342 (DZC78_06655), as in step 10 of module M00009. Alternatively: Reaction R00361 (mqo), as in step 10 of module M00009.

[Shikimate pathway, phosphoenolpyruvate + erythrose-4P => chorismate (module M00022, partly present)]
Step 1: Phosphoenolpyruvate + D-Erythrose 4-phosphate <=> 2-Dehydro-3-deoxy-D-arabino-heptonate 7-phosphate. Reaction R01826. No gene is listed for this step.
Step 2: 2-Dehydro-3-deoxy-D-arabino-heptonate 7-phosphate <=> 3-Dehydroquinate. 2-Dehydro-3-deoxy-D-arabino-heptonate 7-phosphate <=> 3-Dehydroquinate + Orthophosphate (R03083, EC 4.2.3.4). Catalysed by 3-dehydroquinate synthase: aroB (DZC78_01705).
Step 3: 3-Dehydroquinate <=> 3-Dehydroshikimate. 3-Dehydroquinate <=> 3-Dehydroshikimate + H2O (R03084, EC 4.2.1.10). Catalysed by 3-dehydroquinate dehydratase II: aroQ (DZC78_03345).
Step 4: 3-Dehydroshikimate <=> Shikimate. Reaction R02413. No gene is listed for this step.
Step 5: Shikimate <=> Shikimate 3-phosphate. ATP + Shikimate <=> ADP + Shikimate 3-phosphate (R02412, EC 2.7.1.71). Catalysed by shikimate kinase: DZC78_15200.
Step 6: Shikimate 3-phosphate <=> 5-O-(1-Carboxyvinyl)-3-phosphoshikimate. Phosphoenolpyruvate + Shikimate 3-phosphate <=> Orthophosphate + 5-O-(1-Carboxyvinyl)-3-phosphoshikimate (R03460, EC 2.5.1.19). Catalysed by 3-phosphoshikimate 1-carboxyvinyltransferase: DZC78_12865.
Step 7: 5-O-(1-Carboxyvinyl)-3-phosphoshikimate <=> Chorismate. 5-O-(1-Carboxyvinyl)-3-phosphoshikimate <=> Chorismate + Orthophosphate (R01714, EC 4.2.3.5). Catalysed by chorismate synthase: DZC78_01055.

[Pyrimidine deoxyribonucleotide biosynthesis, UDP => dTTP (module M00938, partly present)]
Step 1: UDP <=> dUDP. Reaction R02018 (DZC78_11960, DZC78_11955), as in step 7 of module M00053.
Step 2: dUDP <=> dUTP. Reaction R02331 (DZC78_05955), as in step 8 of module M00053.
Step 3: dUTP <=> dUMP. dUTP + H2O <=> dUMP + Diphosphate (R02100, EC 3.6.1.23). Catalysed by dUTP diphosphatase: DZC78_10665.
Step 4: dUMP <=> dTMP. dUMP + 5,10-Methylenetetrahydrofolate <=> Dihydrofolate + dTMP (R02101, EC 2.1.1.45). Catalysed by thymidylate synthase: DZC78_13010.
Step 5: dTMP <=> dTDP. Reaction R02094. No gene is listed for this step.
Step 6: dTDP <=> dTTP. ATP + dTDP <=> ADP + dTTP (R02093, EC 2.7.4.6). Catalysed by nucleoside-diphosphate kinase: DZC78_05955.

[Tyrosine degradation, tyrosine => homogentisate (module M00044, partly present)]
Step 1: L-Tyrosine <=> 3-(4-Hydroxyphenyl)pyruvate. L-Tyrosine + 2-Oxoglutarate <=> 3-(4-Hydroxyphenyl)pyruvate + L-Glutamate (R00734, EC 2.6.1.1, 2.6.1.9). Catalysed by aspartate aminotransferase: DZC78_12690, DZC78_13515; histidinol-phosphate aminotransferase: hisC.
Step 2: 3-(4-Hydroxyphenyl)pyruvate <=> Homogentisate. 3-(4-Hydroxyphenyl)pyruvate + Oxygen <=> Homogentisate + CO2 (R02521, EC 1.13.11.27). Catalysed by 4-hydroxyphenylpyruvate dioxygenase: hppD (DZC78_08990).
Step 3: Homogentisate <=> 4-Maleylacetoacetate. Homogentisate + Oxygen <=> 4-Maleylacetoacetate (R02519, EC 1.13.11.5). Catalysed by homogentisate 1,2-dioxygenase: DZC78_08995.
Step 4: 4-Maleylacetoacetate <=> 4-Fumarylacetoacetate. Reaction R03181. No gene is listed for this step.
Step 5: 4-Fumarylacetoacetate <=> Acetoacetate + Fumarate. Acetoacetate + Fumarate <=> 4-Fumarylacetoacetate + H2O (R01364, EC 3.7.1.2). Catalysed by fumarylacetoacetase: fahA (DZC78_00410).

[Pantothenate biosynthesis, valine/L-aspartate => pantothenate (module M00119, partly present)]
Step 1: L-Valine <=> 3-Methyl-2-oxobutanoic acid. Reaction R01214 (DZC78_06195, DZC78_15565), as in step 5 of module M00019.
Step 2: 3-Methyl-2-oxobutanoic acid <=> 2-Dehydropantoate. 5,10-Methylenetetrahydrofolate + 3-Methyl-2-oxobutanoic acid + H2O <=> Tetrahydrofolate + 2-Dehydropantoate (R01226, EC 2.1.2.11). Catalysed by 3-methyl-2-oxobutanoate hydroxymethyltransferase: panB (DZC78_01310).
Step 3: 2-Dehydropantoate <=> (R)-Pantoate. Reaction R02472. No gene is listed for this step.
Step 4: New starting compound: L-Aspartate <=> beta-Alanine. L-Aspartate <=> beta-Alanine + CO2 (R00489, EC 4.1.1.11). Catalysed by aspartate 1-decarboxylase: DZC78_09070.
Step 5: (R)-Pantoate + beta-Alanine <=> Pantothenate. ATP + (R)-Pantoate + beta-Alanine <=> AMP + Diphosphate + Pantothenate (R02473, EC 6.3.2.1). Catalysed by pantoate--beta-alanine ligase: DZC78_09075.
